# De Novo Triacylglycerol Biosynthesis TG(20:0/19:0/a-15:0) (SMP0109205, PW110248)

Organism: Bos taurus
Category: Metabolite Pathway / Metabolic
Propagated by homology from SMP0033761

## Description
A triglyceride (TG, triacylglycerol, TAG, or triacylglyceride) is an ester derived from glycerol and three fatty acids. Triglycerides are the main constituents of body fat in humans and other animals, as well as vegetable fat. They are also present in the blood to enable the bidirectional transference of adipose fat and blood glucose from the liver, and are a major component of human skin oils (Wikipedia). De novo biosynthesis of triglycerides is also known as the phosphatidic acid pathway, and it is mainly associated with the liver and adipose tissue. All membrane-localized enzymes are coloured dark green in the image. First, dihydroxyacetone phosphate (or glycerone phosphate) from glycolysis is used by the cytosolic enzyme glycerol-3-phosphate dehydrogenase [NAD(+)] to synthesize sn-glycerol 3-phosphate. Second, the mitochondrial outer membrane enzyme glycerol-3-phosphate acyltransferase esterifies an acyl-group to the sn-1 position of sn-glycerol 3-phosphate to form 1-acyl-sn-glycerol 3-phosphate (lysophosphatidic acid or LPA). The next three steps are localized to the endoplasmic reticulum membrane. The enzyme 1-acyl-sn-glycerol-3-phosphate acyltransferase converts LPA into phosphatidic acid (1,2-diacyl-sn-glycerol 3-phosphate) by esterifying an acyl-group to the sn-2 position of the glycerol backbone. Next, magnesium-dependent phosphatidate phosphatase catalyzes the conversion of phosphatidic acid into diacylglycerol. Last, the enzyme diacylglycerol O-acyltransferase synthesizes triacylglycerol from diacylglycerol and a fatty acyl-CoA.

## Reactions
1. NADH + Dihydroxyacetone phosphate + Hydrogen Ion => NAD + Glycerol 3-phosphate; catalysed by Glycerol-3-phosphate dehydrogenase [NAD(+)], cytoplasmic (GPD1)
2. Eicosanoyl-CoA + Glycerol 3-phosphate => Coenzyme A + LPA(20:0/0:0); catalysed by Dihydroxyacetone phosphate acyltransferase (GNPAT)
3. Transport: LPA(20:0/0:0) [Mitochondrial Outer Membrane] => LPA(20:0/0:0) [Endoplasmic Reticulum Membrane]
4. LPA(20:0/0:0) + Nonadecanoyl-CoA => Coenzyme A + PA(20:0/19:0); catalysed by 1-acyl-sn-glycerol-3-phosphate acyltransferase alpha (AGPAT1)
5. Water + PA(20:0/19:0) => DG(20:0/19:0/0:0) + Phosphate; catalysed by Lipin 1 (LPIN1)
6. DG(20:0/19:0/0:0) + Anteisopentadecanoyl-CoA => TG(20:0/19:0/a-15:0) + Coenzyme A; catalysed by Diacylglycerol O-acyltransferase 1 (DGAT1)

## Linked pathways
Glycolysis via Dihydroxyacetone phosphate

## Proteins
Glycerol-3-phosphate dehydrogenase [NAD(+)], cytoplasmic (GPD1, Q5EA88); Dihydroxyacetone phosphate acyltransferase (GNPAT, A4IF87); Lipin 1 (LPIN1, E1BPE8); Diacylglycerol O-acyltransferase 1 (DGAT1, Q8MK44); 1-acyl-sn-glycerol-3-phosphate acyltransferase alpha (AGPAT1, Q95JH2)

## Metabolites
Anteisopentadecanoyl-CoA; Coenzyme A; DG(20:0/19:0/0:0); Dihydroxyacetone phosphate; Eicosanoyl-CoA; Glycerol 3-phosphate; Hydrogen Ion; LPA(20:0/0:0); NAD; NADH; Nonadecanoyl-CoA; PA(20:0/19:0); Phosphate; TG(20:0/19:0/a-15:0); Water

## References
PMID 8944226, PMID 16305752, PMID 11860120, PMID 19393038, PMID 11827942, PMID 12077321